Path2Models BMID000000141909: Sulfur metabolism
Organism: Psychromonas ingrahamii (strain 37)
14 reactions and 20 genes.
The model assigns no subsystems; reactions are grouped by the KEGG pathway of their KEGG reaction, so a group may be only a fragment of its pathway. Arrows are two-way because the pipeline did not curate directions.

1. O3-acetyl-L-serine:hydrogen-sulfide 2-amino-2-carboxyethyltransferase (MNXR30965_i), EC 2.5.1.47, 2.5.1.49, 2.5.1.65, 4.2.99.8
   acetate + L-cysteine zwitterion ⇌ O-acetyl-L-serine zwitterion + hydrogen sulfide  (intracellular)
   Genes: Ping_2438 or MetaCyc_GJBJ_2531_MONOMER

2. acetyl-CoA:L-serine O-acetyltransferase (MNXR4808_i), EC 2.3.1.30
   CoA + O-acetyl-L-serine zwitterion ⇌ acetyl-CoA(4-) + L-serine  (intracellular)
   Genes: Ping_3299 or MetaCyc_GJBJ_3411_MONOMER

3. O4-succinyl-L-homoserine:hydrogen sulfide S-(3-amino-3-carboxypropyl)transferase (MNXR32404_i), EC 2.5.1.-, 2.5.1.48, 4.2.99.9
   O-succinyl-L-homoserinate(1-) + hydrogen sulfide ⇌ homocysteine zwitterion + succinate(2-)  (intracellular)
   Genes: Ping_0757

4. hydrogen-sulfide:NADP+ oxidoreductase (MNXR32737_i), EC 1.8.1.2, 1.8.2.2
   3 H2O + 3 NADP(+) + hydrogen sulfide ⇌ 3 H(+) + 3 NADPH + HSO(3)(-)  (intracellular)
   Genes: Ping_0272 or Ping_3434 or Ping_3435 or MetaCyc_GJBJ_3556_MONOMER or MetaCyc_GJBJ_3557_MONOMER

5. adenosine 3',5'-bisphosphate,sulfite:oxidized-thioredoxin oxidoreductase (3'-phosphoadenosine-5'-phosphosulfate -forming) (MNXR4102_i), EC 1.8.4.8
   H(+) + thioredoxin disulfide + adenosine 3',5'-bisphosphate + HSO(3)(-) ⇌ thioredoxin + 3'-phosphoadenosine-5'-phosphosulfate  (intracellular)
   Genes: Ping_3436 or MetaCyc_GJBJ_3556_MONOMER or MetaCyc_GJBJ_3557_MONOMER or MetaCyc_GJBJ_3558_MONOMER

6. ATP:adenylylsulfate 3'-phosphotransferase (MNXR513_i), EC 2.7.1.25
   H(+) + 3'-phosphoadenosine-5'-phosphosulfate + ADP ⇌ adenosine 5'-phosphosulfate + ATP  (intracellular)
   Genes: Ping_0800 or MetaCyc_GJBJ_840_MONOMER

7. ATP:sulfate adenylyltransferase (MNXR4764_i), EC 2.7.7.4
   H(+) + ATP + sulfate ⇌ diphosphate(3-) + adenosine 5'-phosphosulfate  (intracellular)
   Genes: Ping_0796 or Ping_0798 or MetaCyc_GJBJ_836_MONOMER or MetaCyc_GJBJ_838_MONOMER

8. 3'-Phospho-5'-adenylyl sulfate 3'-phosphohydrolase (MNXR966_i), EC 3.1.3.7
   H2O + 3'-phosphoadenosine-5'-phosphosulfate ⇌ adenosine 5'-phosphosulfate + phosphate  (intracellular)
   Genes: Ping_0800

9. ADP:sulfate adenylyltransferase (MNXR4859_i), EC 2.7.7.5
   H(+) + sulfate + ADP ⇌ adenosine 5'-phosphosulfate + phosphate  (intracellular)
   Genes: Ping_0796 or Ping_0798

10. Adenylylsulfate sulfohydrolase (MNXR5457_i), EC 3.6.2.1
   H2O + adenosine 5'-phosphosulfate ⇌ 2 H(+) + AMP + sulfate  (intracellular)
   Genes: Ping_0796 or Ping_0798

11. Hydrogen-sulfide:ferredoxin oxidoreductase (MNXR56739_i), EC 1.8.7.1
   8 H(+) + 3 reduced ferredoxin + HSO(3)(-) ⇌ 3 oxidized ferredoxin + 3 H2O + hydrogen sulfide  (intracellular)
   Genes: Ping_0272 or Ping_3434 or Ping_3435 or MetaCyc_GJBJ_3556_MONOMER or MetaCyc_GJBJ_3557_MONOMER

12. hydrogen-sulfide:acceptor oxidoreductase (MNXR56720_i), EC 1.8.99.1
   3 H2O + hydrogen sulfide + an oxidized electron acceptor ⇌ 6 H(+) + AH2 + HSO(3)(-)  (intracellular)
   Genes: Ping_0272 or Ping_3434 or Ping_3435 or MetaCyc_GJBJ_3556_MONOMER or MetaCyc_GJBJ_3557_MONOMER

13. thiosulfate:cyanide sulfurtranserase (MNXR1326_i), EC 2.8.1.1
   H(+) + hydrogen cyanide + trioxidosulfanidosulfate(1-) ⇌ H(+) + isothiocyanic acid + HSO(3)(-)  (intracellular)
   Genes: MetaCyc_GJBJ_357_MONOMER

14. Succinyl-CoA:L-homoserine O-succinyltransferase (MNXR3051_i), EC 2.3.1.46
   CoA + O-succinyl-L-homoserinate(1-) ⇌ L-homoserine zwitterion + succinyl-CoA(5-)  (intracellular)
   Genes: Ping_0112

Genes: Ping_0796, Ping_0798, MetaCyc_GJBJ_836_MONOMER, MetaCyc_GJBJ_838_MONOMER, Ping_0800, MetaCyc_GJBJ_840_MONOMER, Ping_0757, Ping_2438, MetaCyc_GJBJ_2531_MONOMER, Ping_3299, MetaCyc_GJBJ_3411_MONOMER, Ping_0112, Ping_3436, MetaCyc_GJBJ_3556_MONOMER, MetaCyc_GJBJ_3557_MONOMER, MetaCyc_GJBJ_3558_MONOMER, Ping_0272, Ping_3434, Ping_3435, MetaCyc_GJBJ_357_MONOMER